A KEGG organism pathway
Organism: Methanosarcina mazei C16 (Prokaryotes > Archaea > Methanobacteriota > Methanosarcina)
Projected from a reference pathway through KEGG orthologs, so not all of it need apply to this organism.

## Reactions
- Acetoacetyl-[acp] => (3R)-3-Hydroxybutanoyl-[acyl-carrier protein]. (3R)-3-Hydroxybutanoyl-[acyl-carrier protein] + NADP+ <=> Acetoacetyl-[acp] + NADPH + H+ (R04533, EC 1.1.1.100). Catalysed by 3-oxoacyl-[acyl-carrier protein] reductase: MSMAC_2810.
- 3-Oxohexanoyl-[acp] => (3R)-3-Hydroxyhexanoyl-[acyl-carrier protein]. (3R)-3-Hydroxyhexanoyl-[acyl-carrier protein] + NADP+ <=> 3-Oxohexanoyl-[acp] + NADPH + H+ (R04953, EC 1.1.1.100). Catalysed by 3-oxoacyl-[acyl-carrier protein] reductase: MSMAC_2810.
- 3-Oxooctanoyl-[acp] => (3R)-3-Hydroxyoctanoyl-[acyl-carrier protein]. (3R)-3-Hydroxyoctanoyl-[acyl-carrier protein] + NADP+ <=> 3-Oxooctanoyl-[acp] + NADPH + H+ (R04536, EC 1.1.1.100). Catalysed by 3-oxoacyl-[acyl-carrier protein] reductase: MSMAC_2810.
- 3-Oxodecanoyl-[acp] => (3R)-3-Hydroxydecanoyl-[acyl-carrier protein]. (3R)-3-Hydroxydecanoyl-[acyl-carrier protein] + NADP+ <=> 3-Oxodecanoyl-[acp] + NADPH (R04534, EC 1.1.1.100). Catalysed by 3-oxoacyl-[acyl-carrier protein] reductase: MSMAC_2810.
- 3-Oxododecanoyl-[acp] => (3R)-3-Hydroxydodecanoyl-[acyl-carrier protein]. (3R)-3-Hydroxydodecanoyl-[acyl-carrier protein] + NADP+ <=> 3-Oxododecanoyl-[acp] + NADPH + H+ (R04964, EC 1.1.1.100). Catalysed by 3-oxoacyl-[acyl-carrier protein] reductase: MSMAC_2810.
- 3-Oxotetradecanoyl-[acp] => (3R)-3-Hydroxytetradecanoyl-[acyl-carrier protein]. (3R)-3-Hydroxytetradecanoyl-[acyl-carrier protein] + NADP+ <=> 3-Oxotetradecanoyl-[acp] + NADPH + H+ (R04566, EC 1.1.1.100). Catalysed by 3-oxoacyl-[acyl-carrier protein] reductase: MSMAC_2810.
- 3-Oxohexadecanoyl-[acp] => (3R)-3-Hydroxypalmitoyl-[acyl-carrier protein]. (3R)-3-Hydroxypalmitoyl-[acyl-carrier protein] + NADP+ <=> 3-Oxohexadecanoyl-[acp] + NADPH + H+ (R04543, EC 1.1.1.100). Catalysed by 3-oxoacyl-[acyl-carrier protein] reductase: MSMAC_2810.
- 3-Oxohexanoyl-CoA <=> Butanoyl-CoA + Acetyl-CoA. Acetyl-CoA + Butanoyl-CoA <=> CoA + 3-Oxohexanoyl-CoA (R01177, EC 2.3.1.9). Catalysed by acetyl-CoA C-acetyltransferase: MSMAC_0454.
- Acetoacetyl-CoA <=> Acetyl-CoA. 2 Acetyl-CoA <=> CoA + Acetoacetyl-CoA (R00238, EC 2.3.1.9). Catalysed by acetyl-CoA C-acetyltransferase: MSMAC_0454.
- 3-Oxostearoyl-[acp] => (3R)-3-Hydroxyoctadecanoyl-[acyl-carrier protein]. 3-Oxostearoyl-[acp] + NADPH + H+ <=> (3R)-3-Hydroxyoctadecanoyl-[acyl-carrier protein] + NADP+ (R07763, EC 1.1.1.100). Catalysed by 3-oxoacyl-[acyl-carrier protein] reductase: MSMAC_2810.

The pathway described above: Fatty acid metabolism - Methanosarcina mazei C16
KEGG pathway mmac01212
Class: Pathway map
